One subsystem of KBase model GCF_001021385.1, a genome-scale metabolic model of Mycobacterium sp. EPa45: 4 reactions and 5 genes.
The model file names no subsystems; reactions are grouped by the subsystem or pathway that their identifiers have in BiGG, VMH, KEGG or MetaCyc, so a group may be only a fragment of its pathway.

1. AMP,sulfite:acceptor oxidoreductase (adenosine-5'-phosphosulfate-forming), EC 1.8.99.2
   APS + FADH2 → FAD + AMP + 2 H+ + Sulfite  (cytosol)
   Genes: AB431_RS05060 and AB431_RS05040

2. adenosine 3',5'-bisphosphate,sulfite:oxidized-thioredoxin oxidoreductase (3'-phosphoadenosine-5'-phosphosulfate -forming), EC 1.8.4.8
   3-phosphoadenylylsulfate + trdrd ⇌ Adenosine 3-5-bisphosphate + H+ + Sulfite + trdox  (cytosol)
   Genes: AB431_RS19945

3. AMP,sulfite:thioredoxin-disulfide oxidoreductase(adenosine-5'-phosphosulfate-forming), EC 1.8.4.10
   APS + trdrd → AMP + H+ + Sulfite + trdox  (cytosol)
   Genes: AB431_RS19945

4. FMNH2-dependent monooxygenase (methanesulfonate), EC 1.14.14.34
   O2 + FMNH2 + methanesulfonate → H2O + FMN + Formaldehyde + H+ + Sulfite  (cytosol)
   Genes: AB431_RS14840 and AB431_RS19615

Genes: AB431_RS05060, AB431_RS05040, AB431_RS19945, AB431_RS14840, AB431_RS19615

Subsystem: Sulfur metabolism